Nucleotides and nucleic acids in an organism or community that the file does not name
Subsystem of SRR9205885.asm1 (Gibbons-Lab/2021_microbiome_course_data), a genome-scale metabolic model of an organism or community that the file does not name. It holds 4 reactions and 3 genes.
The model file names no subsystems; reactions are grouped by the subsystem or pathway that their identifiers have in BiGG, VMH, KEGG or MetaCyc, so a group may be only a fragment of its pathway.

1. 3  nucleotidase  guanosine 3  phosphate, EC 3.1.3.6
   Guanosine 3 phosphate + H2O <-> Guanosine + Phosphate  (cytosol)
   Genes: k141_5_57

2. Deoxycytidine kinase, EC 2.7.1.145, 2.7.1.213, 2.7.1.74
   ATP + Deoxycytidine -> ADP + DCMP + H+  (cytosol)
   Genes: k141_19_10

3. Phosphoribosylformylglycinamidine synthase, EC 6.3.5.3
   ATP + N2-Formyl-N1-(5-phospho-D-ribosyl)glycinamide + L-Glutamine + H2O -> ADP + 2-(Formamido)-N1-(5-phospho-D-ribosyl)acetamidine + L-Glutamate + 2 H+ + Phosphate  (cytosol)
   Genes: k141_74_13

4. Uricase, EC 1.7.3.3
   2 H2O + O2 + Urate -> Allantoin + CO2 + Hydrogen peroxide  (cytosol)